One subsystem of Lactobacillus animalis strain 381-IL-28 (Tjmoutinho/Lactobacillus), a genome-scale metabolic model of Ligilactobacillus animalis: 4 reactions and 5 genes.
The model file names no subsystems; reactions are grouped by the subsystem or pathway that their identifiers have in BiGG, VMH, KEGG or MetaCyc, so a group may be only a fragment of its pathway.

- H2O + LacCer <-> Galactose + Glucocerebroside in the cytosol. beta-D-Galactosyl-1,4-beta-D-glucosylceramide galactohydrolase (EC 3.2.1.23), encoded by 1605_._9_._peg_._1363 or 1605_._9_._peg_._1429.
- H2O + Digalactosylceramide <-> Galactose + Cerebroside in the cytosol. Digalactosylceramide galactohydrolase (EC 3.2.1.22), encoded by 1605_._9_._peg_._1295.
- Neu5Ac + Cerebroside <-> H2O + GM4 in the cytosol. Acylneuraminyl hydrolase (EC 3.2.1.18), encoded by 1605_._9_._peg_._137 or 1605_._9_._peg_._672.
- H2O + LacCer <-> beta D-Galactose + Glucocerebroside in the cytosol. beta-D-Galactosyl-1,4-beta-D-glucosylceramide galactohydrolase (EC 3.2.1.23), encoded by 1605_._9_._peg_._1363 or 1605_._9_._peg_._1429.

Subsystem: Sphingolipid metabolism